ecModel_batch (SysBioChalmers/EnzymeConstrained_humanModels): Protein degradation (part 2 of 2)
Organism: Homo sapiens
74 reactions and 12 genes.

reaction | equation | compartment | EC | gene rule | PMID
(arm) | apoA1 + 133 ATP + 133 H2O -> pmet_HMR_5284 | lysosome | - | CTSA or LGMN or CTSZ or CTSH or CTSC or CTSD or NAPSA or CTSS or CTSB or TPP1 or CTSF | -
(No1) | 1.5632e-07 prot_P10619 [extracellular] + pmet_HMR_5284 [lysosome] -> 133 ADP [lysosome] + 23 alanine [lysosome] + 17 arginine [lysosome] + 5 asparagine [lysosome] + 16 aspartate [lysosome] + 30 glutamate [lysosome] + 19 glutamine [lysosome] + 11 glycine [lysosome] + 6 histidine [lysosome] + 41 leucine [lysosome] + 22 lysine [lysosome] + 4 methionine [lysosome] + 8 phenylalanine [lysosome] + 133 Pi [lysosome] + 10 proline [lysosome] + 16 serine [lysosome] + 12 threonine [lysosome] + 5 tryptophan [lysosome] + 7 tyrosine [lysosome] + 15 valine [lysosome] | several | - | CTSA | -
(No2) | 6.0386e-06 prot_Q99538 [extracellular] + pmet_HMR_5284 [lysosome] -> 133 ADP [lysosome] + 23 alanine [lysosome] + 17 arginine [lysosome] + 5 asparagine [lysosome] + 16 aspartate [lysosome] + 30 glutamate [lysosome] + 19 glutamine [lysosome] + 11 glycine [lysosome] + 6 histidine [lysosome] + 41 leucine [lysosome] + 22 lysine [lysosome] + 4 methionine [lysosome] + 8 phenylalanine [lysosome] + 133 Pi [lysosome] + 10 proline [lysosome] + 16 serine [lysosome] + 12 threonine [lysosome] + 5 tryptophan [lysosome] + 7 tyrosine [lysosome] + 15 valine [lysosome] | several | - | LGMN | -
(No3) | 4.5687e-05 prot_Q9UBR2 [extracellular] + pmet_HMR_5284 [lysosome] -> 133 ADP [lysosome] + 23 alanine [lysosome] + 17 arginine [lysosome] + 5 asparagine [lysosome] + 16 aspartate [lysosome] + 30 glutamate [lysosome] + 19 glutamine [lysosome] + 11 glycine [lysosome] + 6 histidine [lysosome] + 41 leucine [lysosome] + 22 lysine [lysosome] + 4 methionine [lysosome] + 8 phenylalanine [lysosome] + 133 Pi [lysosome] + 10 proline [lysosome] + 16 serine [lysosome] + 12 threonine [lysosome] + 5 tryptophan [lysosome] + 7 tyrosine [lysosome] + 15 valine [lysosome] | several | - | CTSZ | -
(No4) | 0.00010979 prot_P09668 [extracellular] + pmet_HMR_5284 [lysosome] -> 133 ADP [lysosome] + 23 alanine [lysosome] + 17 arginine [lysosome] + 5 asparagine [lysosome] + 16 aspartate [lysosome] + 30 glutamate [lysosome] + 19 glutamine [lysosome] + 11 glycine [lysosome] + 6 histidine [lysosome] + 41 leucine [lysosome] + 22 lysine [lysosome] + 4 methionine [lysosome] + 8 phenylalanine [lysosome] + 133 Pi [lysosome] + 10 proline [lysosome] + 16 serine [lysosome] + 12 threonine [lysosome] + 5 tryptophan [lysosome] + 7 tyrosine [lysosome] + 15 valine [lysosome] | several | - | CTSH | -
(No5) | 9.4805e-07 prot_P53634 [extracellular] + pmet_HMR_5284 [lysosome] -> 133 ADP [lysosome] + 23 alanine [lysosome] + 17 arginine [lysosome] + 5 asparagine [lysosome] + 16 aspartate [lysosome] + 30 glutamate [lysosome] + 19 glutamine [lysosome] + 11 glycine [lysosome] + 6 histidine [lysosome] + 41 leucine [lysosome] + 22 lysine [lysosome] + 4 methionine [lysosome] + 8 phenylalanine [lysosome] + 133 Pi [lysosome] + 10 proline [lysosome] + 16 serine [lysosome] + 12 threonine [lysosome] + 5 tryptophan [lysosome] + 7 tyrosine [lysosome] + 15 valine [lysosome] | several | - | CTSC | -
(No6) | 8.8464e-06 prot_P07339 [extracellular] + pmet_HMR_5284 [lysosome] -> 133 ADP [lysosome] + 23 alanine [lysosome] + 17 arginine [lysosome] + 5 asparagine [lysosome] + 16 aspartate [lysosome] + 30 glutamate [lysosome] + 19 glutamine [lysosome] + 11 glycine [lysosome] + 6 histidine [lysosome] + 41 leucine [lysosome] + 22 lysine [lysosome] + 4 methionine [lysosome] + 8 phenylalanine [lysosome] + 133 Pi [lysosome] + 10 proline [lysosome] + 16 serine [lysosome] + 12 threonine [lysosome] + 5 tryptophan [lysosome] + 7 tyrosine [lysosome] + 15 valine [lysosome] | several | - | CTSD | -
(No7) | 7.716e-07 prot_O96009 [extracellular] + pmet_HMR_5284 [lysosome] -> 133 ADP [lysosome] + 23 alanine [lysosome] + 17 arginine [lysosome] + 5 asparagine [lysosome] + 16 aspartate [lysosome] + 30 glutamate [lysosome] + 19 glutamine [lysosome] + 11 glycine [lysosome] + 6 histidine [lysosome] + 41 leucine [lysosome] + 22 lysine [lysosome] + 4 methionine [lysosome] + 8 phenylalanine [lysosome] + 133 Pi [lysosome] + 10 proline [lysosome] + 16 serine [lysosome] + 12 threonine [lysosome] + 5 tryptophan [lysosome] + 7 tyrosine [lysosome] + 15 valine [lysosome] | several | - | NAPSA | -
(No8) | 6.3131e-06 prot_P25774 [extracellular] + pmet_HMR_5284 [lysosome] -> 133 ADP [lysosome] + 23 alanine [lysosome] + 17 arginine [lysosome] + 5 asparagine [lysosome] + 16 aspartate [lysosome] + 30 glutamate [lysosome] + 19 glutamine [lysosome] + 11 glycine [lysosome] + 6 histidine [lysosome] + 41 leucine [lysosome] + 22 lysine [lysosome] + 4 methionine [lysosome] + 8 phenylalanine [lysosome] + 133 Pi [lysosome] + 10 proline [lysosome] + 16 serine [lysosome] + 12 threonine [lysosome] + 5 tryptophan [lysosome] + 7 tyrosine [lysosome] + 15 valine [lysosome] | several | - | CTSS | -
(No9) | 7.6313e-07 prot_P07858 [extracellular] + pmet_HMR_5284 [lysosome] -> 133 ADP [lysosome] + 23 alanine [lysosome] + 17 arginine [lysosome] + 5 asparagine [lysosome] + 16 aspartate [lysosome] + 30 glutamate [lysosome] + 19 glutamine [lysosome] + 11 glycine [lysosome] + 6 histidine [lysosome] + 41 leucine [lysosome] + 22 lysine [lysosome] + 4 methionine [lysosome] + 8 phenylalanine [lysosome] + 133 Pi [lysosome] + 10 proline [lysosome] + 16 serine [lysosome] + 12 threonine [lysosome] + 5 tryptophan [lysosome] + 7 tyrosine [lysosome] + 15 valine [lysosome] | several | - | CTSB | -
(No10) | 6.6677e-06 prot_O14773 [extracellular] + pmet_HMR_5284 [lysosome] -> 133 ADP [lysosome] + 23 alanine [lysosome] + 17 arginine [lysosome] + 5 asparagine [lysosome] + 16 aspartate [lysosome] + 30 glutamate [lysosome] + 19 glutamine [lysosome] + 11 glycine [lysosome] + 6 histidine [lysosome] + 41 leucine [lysosome] + 22 lysine [lysosome] + 4 methionine [lysosome] + 8 phenylalanine [lysosome] + 133 Pi [lysosome] + 10 proline [lysosome] + 16 serine [lysosome] + 12 threonine [lysosome] + 5 tryptophan [lysosome] + 7 tyrosine [lysosome] + 15 valine [lysosome] | several | - | TPP1 | -
(No11) | 9.5785e-05 prot_Q9UBX1 [extracellular] + pmet_HMR_5284 [lysosome] -> 133 ADP [lysosome] + 23 alanine [lysosome] + 17 arginine [lysosome] + 5 asparagine [lysosome] + 16 aspartate [lysosome] + 30 glutamate [lysosome] + 19 glutamine [lysosome] + 11 glycine [lysosome] + 6 histidine [lysosome] + 41 leucine [lysosome] + 22 lysine [lysosome] + 4 methionine [lysosome] + 8 phenylalanine [lysosome] + 133 Pi [lysosome] + 10 proline [lysosome] + 16 serine [lysosome] + 12 threonine [lysosome] + 5 tryptophan [lysosome] + 7 tyrosine [lysosome] + 15 valine [lysosome] | several | - | CTSF | -
(arm) | 142 ATP + 142 H2O + STAR -> pmet_HMR_5285 | lysosome | - | CTSA or LGMN or CTSZ or CTSH or CTSC or CTSD or NAPSA or CTSS or CTSB or TPP1 or CTSF | -
(No1) | 1.5632e-07 prot_P10619 [extracellular] + pmet_HMR_5285 [lysosome] -> 142 ADP [lysosome] + 21 alanine [lysosome] + 20 arginine [lysosome] + 11 asparagine [lysosome] + 10 aspartate [lysosome] + 5 cysteine [lysosome] + 22 glutamate [lysosome] + 17 glutamine [lysosome] + 21 glycine [lysosome] + 6 histidine [lysosome] + 10 isoleucine [lysosome] + 31 leucine [lysosome] + 19 lysine [lysosome] + 12 methionine [lysosome] + 6 phenylalanine [lysosome] + 142 Pi [lysosome] + 12 proline [lysosome] + 20 serine [lysosome] + 12 threonine [lysosome] + 5 tryptophan [lysosome] + 4 tyrosine [lysosome] + 21 valine [lysosome] | several | - | CTSA | -
(No2) | 6.0386e-06 prot_Q99538 [extracellular] + pmet_HMR_5285 [lysosome] -> 142 ADP [lysosome] + 21 alanine [lysosome] + 20 arginine [lysosome] + 11 asparagine [lysosome] + 10 aspartate [lysosome] + 5 cysteine [lysosome] + 22 glutamate [lysosome] + 17 glutamine [lysosome] + 21 glycine [lysosome] + 6 histidine [lysosome] + 10 isoleucine [lysosome] + 31 leucine [lysosome] + 19 lysine [lysosome] + 12 methionine [lysosome] + 6 phenylalanine [lysosome] + 142 Pi [lysosome] + 12 proline [lysosome] + 20 serine [lysosome] + 12 threonine [lysosome] + 5 tryptophan [lysosome] + 4 tyrosine [lysosome] + 21 valine [lysosome] | several | - | LGMN | -
(No3) | 4.5687e-05 prot_Q9UBR2 [extracellular] + pmet_HMR_5285 [lysosome] -> 142 ADP [lysosome] + 21 alanine [lysosome] + 20 arginine [lysosome] + 11 asparagine [lysosome] + 10 aspartate [lysosome] + 5 cysteine [lysosome] + 22 glutamate [lysosome] + 17 glutamine [lysosome] + 21 glycine [lysosome] + 6 histidine [lysosome] + 10 isoleucine [lysosome] + 31 leucine [lysosome] + 19 lysine [lysosome] + 12 methionine [lysosome] + 6 phenylalanine [lysosome] + 142 Pi [lysosome] + 12 proline [lysosome] + 20 serine [lysosome] + 12 threonine [lysosome] + 5 tryptophan [lysosome] + 4 tyrosine [lysosome] + 21 valine [lysosome] | several | - | CTSZ | -
(No4) | 0.00010979 prot_P09668 [extracellular] + pmet_HMR_5285 [lysosome] -> 142 ADP [lysosome] + 21 alanine [lysosome] + 20 arginine [lysosome] + 11 asparagine [lysosome] + 10 aspartate [lysosome] + 5 cysteine [lysosome] + 22 glutamate [lysosome] + 17 glutamine [lysosome] + 21 glycine [lysosome] + 6 histidine [lysosome] + 10 isoleucine [lysosome] + 31 leucine [lysosome] + 19 lysine [lysosome] + 12 methionine [lysosome] + 6 phenylalanine [lysosome] + 142 Pi [lysosome] + 12 proline [lysosome] + 20 serine [lysosome] + 12 threonine [lysosome] + 5 tryptophan [lysosome] + 4 tyrosine [lysosome] + 21 valine [lysosome] | several | - | CTSH | -
(No5) | 9.4805e-07 prot_P53634 [extracellular] + pmet_HMR_5285 [lysosome] -> 142 ADP [lysosome] + 21 alanine [lysosome] + 20 arginine [lysosome] + 11 asparagine [lysosome] + 10 aspartate [lysosome] + 5 cysteine [lysosome] + 22 glutamate [lysosome] + 17 glutamine [lysosome] + 21 glycine [lysosome] + 6 histidine [lysosome] + 10 isoleucine [lysosome] + 31 leucine [lysosome] + 19 lysine [lysosome] + 12 methionine [lysosome] + 6 phenylalanine [lysosome] + 142 Pi [lysosome] + 12 proline [lysosome] + 20 serine [lysosome] + 12 threonine [lysosome] + 5 tryptophan [lysosome] + 4 tyrosine [lysosome] + 21 valine [lysosome] | several | - | CTSC | -
(No6) | 8.8464e-06 prot_P07339 [extracellular] + pmet_HMR_5285 [lysosome] -> 142 ADP [lysosome] + 21 alanine [lysosome] + 20 arginine [lysosome] + 11 asparagine [lysosome] + 10 aspartate [lysosome] + 5 cysteine [lysosome] + 22 glutamate [lysosome] + 17 glutamine [lysosome] + 21 glycine [lysosome] + 6 histidine [lysosome] + 10 isoleucine [lysosome] + 31 leucine [lysosome] + 19 lysine [lysosome] + 12 methionine [lysosome] + 6 phenylalanine [lysosome] + 142 Pi [lysosome] + 12 proline [lysosome] + 20 serine [lysosome] + 12 threonine [lysosome] + 5 tryptophan [lysosome] + 4 tyrosine [lysosome] + 21 valine [lysosome] | several | - | CTSD | -
(No7) | 7.716e-07 prot_O96009 [extracellular] + pmet_HMR_5285 [lysosome] -> 142 ADP [lysosome] + 21 alanine [lysosome] + 20 arginine [lysosome] + 11 asparagine [lysosome] + 10 aspartate [lysosome] + 5 cysteine [lysosome] + 22 glutamate [lysosome] + 17 glutamine [lysosome] + 21 glycine [lysosome] + 6 histidine [lysosome] + 10 isoleucine [lysosome] + 31 leucine [lysosome] + 19 lysine [lysosome] + 12 methionine [lysosome] + 6 phenylalanine [lysosome] + 142 Pi [lysosome] + 12 proline [lysosome] + 20 serine [lysosome] + 12 threonine [lysosome] + 5 tryptophan [lysosome] + 4 tyrosine [lysosome] + 21 valine [lysosome] | several | - | NAPSA | -
(No8) | 6.3131e-06 prot_P25774 [extracellular] + pmet_HMR_5285 [lysosome] -> 142 ADP [lysosome] + 21 alanine [lysosome] + 20 arginine [lysosome] + 11 asparagine [lysosome] + 10 aspartate [lysosome] + 5 cysteine [lysosome] + 22 glutamate [lysosome] + 17 glutamine [lysosome] + 21 glycine [lysosome] + 6 histidine [lysosome] + 10 isoleucine [lysosome] + 31 leucine [lysosome] + 19 lysine [lysosome] + 12 methionine [lysosome] + 6 phenylalanine [lysosome] + 142 Pi [lysosome] + 12 proline [lysosome] + 20 serine [lysosome] + 12 threonine [lysosome] + 5 tryptophan [lysosome] + 4 tyrosine [lysosome] + 21 valine [lysosome] | several | - | CTSS | -
(No9) | 7.6313e-07 prot_P07858 [extracellular] + pmet_HMR_5285 [lysosome] -> 142 ADP [lysosome] + 21 alanine [lysosome] + 20 arginine [lysosome] + 11 asparagine [lysosome] + 10 aspartate [lysosome] + 5 cysteine [lysosome] + 22 glutamate [lysosome] + 17 glutamine [lysosome] + 21 glycine [lysosome] + 6 histidine [lysosome] + 10 isoleucine [lysosome] + 31 leucine [lysosome] + 19 lysine [lysosome] + 12 methionine [lysosome] + 6 phenylalanine [lysosome] + 142 Pi [lysosome] + 12 proline [lysosome] + 20 serine [lysosome] + 12 threonine [lysosome] + 5 tryptophan [lysosome] + 4 tyrosine [lysosome] + 21 valine [lysosome] | several | - | CTSB | -
(No10) | 6.6677e-06 prot_O14773 [extracellular] + pmet_HMR_5285 [lysosome] -> 142 ADP [lysosome] + 21 alanine [lysosome] + 20 arginine [lysosome] + 11 asparagine [lysosome] + 10 aspartate [lysosome] + 5 cysteine [lysosome] + 22 glutamate [lysosome] + 17 glutamine [lysosome] + 21 glycine [lysosome] + 6 histidine [lysosome] + 10 isoleucine [lysosome] + 31 leucine [lysosome] + 19 lysine [lysosome] + 12 methionine [lysosome] + 6 phenylalanine [lysosome] + 142 Pi [lysosome] + 12 proline [lysosome] + 20 serine [lysosome] + 12 threonine [lysosome] + 5 tryptophan [lysosome] + 4 tyrosine [lysosome] + 21 valine [lysosome] | several | - | TPP1 | -
(No11) | 9.5785e-05 prot_Q9UBX1 [extracellular] + pmet_HMR_5285 [lysosome] -> 142 ADP [lysosome] + 21 alanine [lysosome] + 20 arginine [lysosome] + 11 asparagine [lysosome] + 10 aspartate [lysosome] + 5 cysteine [lysosome] + 22 glutamate [lysosome] + 17 glutamine [lysosome] + 21 glycine [lysosome] + 6 histidine [lysosome] + 10 isoleucine [lysosome] + 31 leucine [lysosome] + 19 lysine [lysosome] + 12 methionine [lysosome] + 6 phenylalanine [lysosome] + 142 Pi [lysosome] + 12 proline [lysosome] + 20 serine [lysosome] + 12 threonine [lysosome] + 5 tryptophan [lysosome] + 4 tyrosine [lysosome] + 21 valine [lysosome] | several | - | CTSF | -
(arm) | 96 ATP + GM2A + 96 H2O -> pmet_HMR_5286 | lysosome | - | CTSA or LGMN or CTSZ or CTSH or CTSC or CTSD or NAPSA or CTSS or CTSB or TPP1 or CTSF | -
(No1) | 1.5632e-07 prot_P10619 [extracellular] + pmet_HMR_5286 [lysosome] -> 96 ADP [lysosome] + 10 alanine [lysosome] + 4 arginine [lysosome] + 3 asparagine [lysosome] + 9 aspartate [lysosome] + 8 cysteine [lysosome] + 11 glutamate [lysosome] + 4 glutamine [lysosome] + 13 glycine [lysosome] + 3 histidine [lysosome] + 12 isoleucine [lysosome] + 28 leucine [lysosome] + 11 lysine [lysosome] + 4 methionine [lysosome] + 5 phenylalanine [lysosome] + 96 Pi [lysosome] + 19 proline [lysosome] + 20 serine [lysosome] + 10 threonine [lysosome] + 3 tryptophan [lysosome] + 4 tyrosine [lysosome] + 12 valine [lysosome] | several | - | CTSA | -
(No2) | 6.0386e-06 prot_Q99538 [extracellular] + pmet_HMR_5286 [lysosome] -> 96 ADP [lysosome] + 10 alanine [lysosome] + 4 arginine [lysosome] + 3 asparagine [lysosome] + 9 aspartate [lysosome] + 8 cysteine [lysosome] + 11 glutamate [lysosome] + 4 glutamine [lysosome] + 13 glycine [lysosome] + 3 histidine [lysosome] + 12 isoleucine [lysosome] + 28 leucine [lysosome] + 11 lysine [lysosome] + 4 methionine [lysosome] + 5 phenylalanine [lysosome] + 96 Pi [lysosome] + 19 proline [lysosome] + 20 serine [lysosome] + 10 threonine [lysosome] + 3 tryptophan [lysosome] + 4 tyrosine [lysosome] + 12 valine [lysosome] | several | - | LGMN | -
(No3) | 4.5687e-05 prot_Q9UBR2 [extracellular] + pmet_HMR_5286 [lysosome] -> 96 ADP [lysosome] + 10 alanine [lysosome] + 4 arginine [lysosome] + 3 asparagine [lysosome] + 9 aspartate [lysosome] + 8 cysteine [lysosome] + 11 glutamate [lysosome] + 4 glutamine [lysosome] + 13 glycine [lysosome] + 3 histidine [lysosome] + 12 isoleucine [lysosome] + 28 leucine [lysosome] + 11 lysine [lysosome] + 4 methionine [lysosome] + 5 phenylalanine [lysosome] + 96 Pi [lysosome] + 19 proline [lysosome] + 20 serine [lysosome] + 10 threonine [lysosome] + 3 tryptophan [lysosome] + 4 tyrosine [lysosome] + 12 valine [lysosome] | several | - | CTSZ | -
(No4) | 0.00010979 prot_P09668 [extracellular] + pmet_HMR_5286 [lysosome] -> 96 ADP [lysosome] + 10 alanine [lysosome] + 4 arginine [lysosome] + 3 asparagine [lysosome] + 9 aspartate [lysosome] + 8 cysteine [lysosome] + 11 glutamate [lysosome] + 4 glutamine [lysosome] + 13 glycine [lysosome] + 3 histidine [lysosome] + 12 isoleucine [lysosome] + 28 leucine [lysosome] + 11 lysine [lysosome] + 4 methionine [lysosome] + 5 phenylalanine [lysosome] + 96 Pi [lysosome] + 19 proline [lysosome] + 20 serine [lysosome] + 10 threonine [lysosome] + 3 tryptophan [lysosome] + 4 tyrosine [lysosome] + 12 valine [lysosome] | several | - | CTSH | -
(No5) | 9.4805e-07 prot_P53634 [extracellular] + pmet_HMR_5286 [lysosome] -> 96 ADP [lysosome] + 10 alanine [lysosome] + 4 arginine [lysosome] + 3 asparagine [lysosome] + 9 aspartate [lysosome] + 8 cysteine [lysosome] + 11 glutamate [lysosome] + 4 glutamine [lysosome] + 13 glycine [lysosome] + 3 histidine [lysosome] + 12 isoleucine [lysosome] + 28 leucine [lysosome] + 11 lysine [lysosome] + 4 methionine [lysosome] + 5 phenylalanine [lysosome] + 96 Pi [lysosome] + 19 proline [lysosome] + 20 serine [lysosome] + 10 threonine [lysosome] + 3 tryptophan [lysosome] + 4 tyrosine [lysosome] + 12 valine [lysosome] | several | - | CTSC | -
(No6) | 8.8464e-06 prot_P07339 [extracellular] + pmet_HMR_5286 [lysosome] -> 96 ADP [lysosome] + 10 alanine [lysosome] + 4 arginine [lysosome] + 3 asparagine [lysosome] + 9 aspartate [lysosome] + 8 cysteine [lysosome] + 11 glutamate [lysosome] + 4 glutamine [lysosome] + 13 glycine [lysosome] + 3 histidine [lysosome] + 12 isoleucine [lysosome] + 28 leucine [lysosome] + 11 lysine [lysosome] + 4 methionine [lysosome] + 5 phenylalanine [lysosome] + 96 Pi [lysosome] + 19 proline [lysosome] + 20 serine [lysosome] + 10 threonine [lysosome] + 3 tryptophan [lysosome] + 4 tyrosine [lysosome] + 12 valine [lysosome] | several | - | CTSD | -
(No7) | 7.716e-07 prot_O96009 [extracellular] + pmet_HMR_5286 [lysosome] -> 96 ADP [lysosome] + 10 alanine [lysosome] + 4 arginine [lysosome] + 3 asparagine [lysosome] + 9 aspartate [lysosome] + 8 cysteine [lysosome] + 11 glutamate [lysosome] + 4 glutamine [lysosome] + 13 glycine [lysosome] + 3 histidine [lysosome] + 12 isoleucine [lysosome] + 28 leucine [lysosome] + 11 lysine [lysosome] + 4 methionine [lysosome] + 5 phenylalanine [lysosome] + 96 Pi [lysosome] + 19 proline [lysosome] + 20 serine [lysosome] + 10 threonine [lysosome] + 3 tryptophan [lysosome] + 4 tyrosine [lysosome] + 12 valine [lysosome] | several | - | NAPSA | -
(No8) | 6.3131e-06 prot_P25774 [extracellular] + pmet_HMR_5286 [lysosome] -> 96 ADP [lysosome] + 10 alanine [lysosome] + 4 arginine [lysosome] + 3 asparagine [lysosome] + 9 aspartate [lysosome] + 8 cysteine [lysosome] + 11 glutamate [lysosome] + 4 glutamine [lysosome] + 13 glycine [lysosome] + 3 histidine [lysosome] + 12 isoleucine [lysosome] + 28 leucine [lysosome] + 11 lysine [lysosome] + 4 methionine [lysosome] + 5 phenylalanine [lysosome] + 96 Pi [lysosome] + 19 proline [lysosome] + 20 serine [lysosome] + 10 threonine [lysosome] + 3 tryptophan [lysosome] + 4 tyrosine [lysosome] + 12 valine [lysosome] | several | - | CTSS | -
(No9) | 7.6313e-07 prot_P07858 [extracellular] + pmet_HMR_5286 [lysosome] -> 96 ADP [lysosome] + 10 alanine [lysosome] + 4 arginine [lysosome] + 3 asparagine [lysosome] + 9 aspartate [lysosome] + 8 cysteine [lysosome] + 11 glutamate [lysosome] + 4 glutamine [lysosome] + 13 glycine [lysosome] + 3 histidine [lysosome] + 12 isoleucine [lysosome] + 28 leucine [lysosome] + 11 lysine [lysosome] + 4 methionine [lysosome] + 5 phenylalanine [lysosome] + 96 Pi [lysosome] + 19 proline [lysosome] + 20 serine [lysosome] + 10 threonine [lysosome] + 3 tryptophan [lysosome] + 4 tyrosine [lysosome] + 12 valine [lysosome] | several | - | CTSB | -
(No10) | 6.6677e-06 prot_O14773 [extracellular] + pmet_HMR_5286 [lysosome] -> 96 ADP [lysosome] + 10 alanine [lysosome] + 4 arginine [lysosome] + 3 asparagine [lysosome] + 9 aspartate [lysosome] + 8 cysteine [lysosome] + 11 glutamate [lysosome] + 4 glutamine [lysosome] + 13 glycine [lysosome] + 3 histidine [lysosome] + 12 isoleucine [lysosome] + 28 leucine [lysosome] + 11 lysine [lysosome] + 4 methionine [lysosome] + 5 phenylalanine [lysosome] + 96 Pi [lysosome] + 19 proline [lysosome] + 20 serine [lysosome] + 10 threonine [lysosome] + 3 tryptophan [lysosome] + 4 tyrosine [lysosome] + 12 valine [lysosome] | several | - | TPP1 | -
(No11) | 9.5785e-05 prot_Q9UBX1 [extracellular] + pmet_HMR_5286 [lysosome] -> 96 ADP [lysosome] + 10 alanine [lysosome] + 4 arginine [lysosome] + 3 asparagine [lysosome] + 9 aspartate [lysosome] + 8 cysteine [lysosome] + 11 glutamate [lysosome] + 4 glutamine [lysosome] + 13 glycine [lysosome] + 3 histidine [lysosome] + 12 isoleucine [lysosome] + 28 leucine [lysosome] + 11 lysine [lysosome] + 4 methionine [lysosome] + 5 phenylalanine [lysosome] + 96 Pi [lysosome] + 19 proline [lysosome] + 20 serine [lysosome] + 10 threonine [lysosome] + 3 tryptophan [lysosome] + 4 tyrosine [lysosome] + 12 valine [lysosome] | several | - | CTSF | -
(No1) | 175 ATP [cytosol] + glycogenin [cytosol] + 175 H2O [cytosol] + 6.6138e-11 prot_Q6Y1H2 [extracellular] -> 175 ADP [cytosol] + 22 alanine [cytosol] + 12 arginine [cytosol] + 12 asparagine [cytosol] + 26 aspartate [cytosol] + 6 cysteine [cytosol] + 15 glutamate [cytosol] + 14 glutamine [cytosol] + 18 glycine [cytosol] + 9 histidine [cytosol] + 12 isoleucine [cytosol] + 39 leucine [cytosol] + 18 lysine [cytosol] + 8 methionine [cytosol] + 20 phenylalanine [cytosol] + 175 Pi [cytosol] + 15 proline [cytosol] + 31 serine [cytosol] + 25 threonine [cytosol] + 7 tryptophan [cytosol] + 13 tyrosine [cytosol] + 28 valine [cytosol] | several | - | HACD2 | -